A KEGG organism pathway
Organism: Bacillus anthracis HYU01 (Prokaryotes > Bacteria > Bacilli > Bacillus)
Projected from a reference pathway through KEGG orthologs, so not all of it need apply to this organism.

Reactions:
  Succinate + Quinone => Fumarate + Hydroquinone. Quinone + Succinate <=> Hydroquinone + Fumarate (R02164, EC 1.3.5.1). Catalysed by succinate dehydrogenase flavoprotein subunit: sdhA (HYU01_23170); succinate dehydrogenase iron-sulfur subunit: sdhB (HYU01_23165); succinate dehydrogenase cytochrome b subunit: HYU01_23175.
  Ubiquinone + NADH + H+ => Ubiquinol + NAD+. Ubiquinone + NADH + H+ + 4 H+ <=> Ubiquinol + NAD+ + 4 H+ (R11945, EC 7.1.1.2). Catalysed by NADH-quinone oxidoreductase subunit A: HYU01_27065; NADH-quinone oxidoreductase subunit B: HYU01_27060; NADH-quinone oxidoreductase subunit C: HYU01_27055; NADH-quinone oxidoreductase subunit D: HYU01_27050; NADH-quinone oxidoreductase subunit H: HYU01_27045; NADH-quinone oxidoreductase subunit I: HYU01_27040; NADH-quinone oxidoreductase subunit J: HYU01_27035; NADH-quinone oxidoreductase subunit K: HYU01_27030; NADH-quinone oxidoreductase subunit L: HYU01_27025; NADH-quinone oxidoreductase subunit M: HYU01_27020; NADH-quinone oxidoreductase subunit N: HYU01_27015.

Other genes on the map:
  HYU01_25240: NADH dehydrogenase [K03885; EC 1.6.5.9]
  HYU01_25300: NADH dehydrogenase [K03885; EC 1.6.5.9]
  HYU01_25970: pyridine nucleotide-disulfide oxidoreductase [K03885; EC 1.6.5.9]
  HYU01_07820: menaquinol-cytochrome C reductase [K03886; EC 7.1.1.8]
  HYU01_07825: cytochrome b6 [K03887; EC 7.1.1.8]
  HYU01_07830: cytochrome Cbb3 [K03888; EC 7.1.1.8]
  HYU01_20325: protoheme IX farnesyltransferase [K02257; EC 2.5.1.141]
  HYU01_20305: cytochrome B6 [K02277; EC 7.1.1.9]
  HYU01_20310: cytochrome B oxidoreductase [K02276; EC 7.1.1.9]
  HYU01_20315: quinol oxidase subunit 1 [K02274; EC 7.1.1.9]
  HYU01_20320: cytochrome B [K02275; EC 7.1.1.9]
  HYU01_20330: heme A synthase [K02259; EC 1.17.99.9]
  HYU01_03760: quinol oxidase subunit 4 [K02829; EC 7.1.1.5]
  HYU01_03765: cytochrome o ubiquinol oxidase subunit III [K02828; EC 7.1.1.5]
  HYU01_03770: quinol oxidase subunit 1 [K02827; EC 7.1.1.5]
  HYU01_03775: quinol oxidase subunit 2 [K02826; EC 7.1.1.5]
  HYU01_09740: cytochrome D ubiquinol oxidase subunit I [K00425; EC 7.1.1.7]
  HYU01_24585: cytochrome D ubiquinol oxidase subunit I [K00425; EC 7.1.1.7]
  HYU01_26665: cytochrome D ubiquinol oxidase subunit I [K00425; EC 7.1.1.7]
  HYU01_09745: nitrate reductase [K00426; EC 7.1.1.7]
  HYU01_24590: cytochrome C oxidase assembly protein [K00426; EC 7.1.1.7]
  HYU01_20495: cytochrome C oxidase assembly protein [K00426; EC 7.1.1.7]
  HYU01_26670: membrane protein [K00426; EC 7.1.1.7]
  HYU01_27100: ATP F0F1 synthase subunit alpha [K02111; EC 7.1.2.2, 7.2.2.1]
  HYU01_27090: ATP F0F1 synthase subunit beta [K02112; EC 7.1.2.2, 7.2.2.1]
  HYU01_27095: ATP synthase F0F1 subunit gamma [K02115]
  HYU01_27105: ATP synthase F0F1 subunit delta [K02113]
  HYU01_27085: ATP synthase F0F1 subunit epsilon [K02114]
  HYU01_27120: ATP synthase subunit A [K02108]
  HYU01_27110: ATP F0F1 synthase subunit B [K02109]
  HYU01_27115: ATP synthase F0F1 subunit C [K02110]
  HYU01_14010: inorganic pyrophosphatase [K15986; EC 3.6.1.1]
  HYU01_26340: pyrophosphatase [K06019; EC 3.6.1.1]

This pathway is Oxidative phosphorylation - Bacillus anthracis HYU01.
KEGG pathway banh00190
Class: Metabolism > Energy metabolism

Modules complete in this genome:
  Cytochrome bc1 complex respiratory unit (M00151)
  Cytochrome c oxidase, prokaryotes (M00155)
  Cytochrome aa3-600 menaquinol oxidase (M00416)
  F-type ATPase, prokaryotes and chloroplasts (M00157)
